One subsystem of 946235.3 (emmamglass/ProbioticsAndWomensHealth), a genome-scale metabolic model of Oceanobacillus massiliensis str. N'diop: 3 reactions and 3 genes.
The model file names no subsystems; reactions are grouped by the subsystem or pathway that their identifiers have in BiGG, VMH, KEGG or MetaCyc, so a group may be only a fragment of its pathway.
Gene identifiers with a prefix, such as bacc:BRDCF_p905, appear to be sequence matches in KEGG and can belong to other species.

reaction | equation | compartment | EC | gene rule | PMID
Udp-2,3-Bis(3-Hydroxytetradecanoyl)Glucosamine:2,3-Bis-(3-Hydroxytetradecanoyl)-Alpha-D-Glucosaminyl-1-Phosphate 2,3-Bis(3-Hydroxytetradecanoyl)-Glucosaminyltransferase | UDP-2,3-bis(3-hydroxytetradecanoyl)glucosamine + Lipid X <=> Lipid A disaccharide + UDP | cytosol | 2.4.1.182 | bacc:BRDCF_p905 | -
CTP:3-deoxy-D-manno-octulosonate cytidylyltransferase | KDO + CTP => CMP-KDO + PPi + H+ | cytosol | 2.7.7.38 | lyj:FKV23_08795 | -
(3R)-3-Hydroxymyristoyl-[Acyl-Carrier Protein]:Udp-3-O-[(3R)-3-Hydroxymyristoyl]-Alpha-D-Glucosamine N-Acetyltransferase | UDP-2,3-bis(3-hydroxytetradecanoyl)glucosamine + ACP <=> UDP-3-O-(beta-hydroxymyristoyl)-D-glucosamine + HMA | cytosol | 2.3.1.191 | dhd:Dhaf_4502 | -

Subsystem: Lipopolysaccharide biosynthesis